NAD metabolism in Streptococcus pneumoniae BS458
Subsystem of AGORA2 Streptococcus pneumoniae BS458, a genome-scale metabolic model of Streptococcus pneumoniae BS458, version 2.01. It holds 11 reactions and 9 genes.

1. NAD Kinase, EC 2.7.1.23
   ATP + NAD+ → ADP + H+ + NADP+  (cytosol)
   Genes: CGSSPBS458_RS05570

2. NAD kinase (dTTP), EC 2.7.1.23
   dTTP + NAD+ → dTDP + H+ + NADP+  (cytosol)
   Genes: CGSSPBS458_RS05570

3. Nicotinate-Nucleotide Diphosphorylase (Carboxylating), EC 2.4.2.19
   2 H+ + 5-Phospho-alpha-D-ribose 1-diphosphate + quinolinate(2-) → CO2 + Nicotinate D-ribonucleotide + Diphosphate  (cytosol)
   Genes: 512769.4.872.peg

4. Nicotinate-Nucleotide Adenylyltransferase, EC 2.7.7.1, 2.7.7.18
   ATP + H+ + Nicotinate D-ribonucleotide → Deamino-NAD+ + Diphosphate  (cytosol)
   Genes: 512769.4.790_4.peg

5. NAD synthase (nh3), EC 6.3.1.5, 6.3.5.1
   ATP + Deamino-NAD+ + Ammonium → AMP + H+ + NAD+ + Diphosphate  (cytosol)
   Genes: 512769.4.408.peg

6. Nicotinate-nucleotide dimethylbenzimidazole phosphoribosyltransferase, EC 2.4.2.21
   5,6-Dimethylbenzimidazole + Nicotinate D-ribonucleotide → N1-(5-Phospho-alpha-D-ribosyl)-5,6-dimethylbenzimidazole + H+ + Nicotinate  (cytosol)

7. NAPRTase, EC 2.4.2.11
   H+ + Nicotinate + 5-Phospho-alpha-D-ribose 1-diphosphate → Nicotinate D-ribonucleotide + Diphosphate  (cytosol)
   Genes: CGSSPBS458_RS01925

8. nucleotide phosphatase, EC 2.4.2.1
   H+ + Nicotinate + alpha-D-Ribose 1-phosphate ⇌ Nicotinate D-ribonucleoside + phosphate  (cytosol)
   Genes: CGSSPBS458_RS06865 or CGSSPBS458_RS06885

9. NADH peroxidase
   Hydrogen peroxide + H+ + NADH → 2 H2O + NAD+  (cytosol)
   Genes: CGSSPBS458_RS06730

10. Purine-Nucleoside Phosphorylase, EC 2.4.2.-, 2.4.2.1
   phosphate + N-Ribosylnicotinamide ⇌ H+ + Nicotinamide + alpha-D-Ribose 1-phosphate  (cytosol)
   Genes: (CGSSPBS458_RS06865 or CGSSPBS458_RS06885) or CGSSPBS458_RS06885

11. nicotinamidase, EC 3.5.1.19
   H2O + Nicotinamide → Nicotinate + Ammonium  (cytosol)
   Genes: CGSSPBS458_RS06180